AGORA2 Escherichia coli ATCC 700728: Fructose and mannose metabolism
Organism: Escherichia coli ATCC 700728
34 reactions and 59 genes.

1. ATP:D-allose 6-phosphotransferase
   D-Allose + ATP ⇌ ADP + D-Allose 6-phosphate + H+  (cytosol)
   Genes: WP_001690763.1

2. Alditol:NADP+ 1-oxidoreductase
   Glycitol + NADP+ ⇌ Aldose + H+ + NADPH  (cytosol)
   Genes: WP_001186359.1

3. Alditol:NAD+ 1-oxidoreductase
   Glycitol + NAD+ ⇌ Aldose + H+ + NADH  (cytosol)
   Genes: WP_001186359.1

4. alpha-D-Glucose:NADP+ 1-oxidoreductase
   NADP+ + D-glucitol ⇌ D-glucose + H+ + NADPH  (cytosol)
   Genes: WP_001186359.1

5. xylose isomerase, EC 5.3.1.5
   D-glucose ⇌ D-Fructose  (cytosol)
   Genes: (WP_001149589.1 or BC33_RS04505) or (WP_000789986.1 or BC33_RS01920)

6. D-Fructose 2-phosphate phosphatase
   beta-D-Fructose 2-phosphate + H2O ⇌ D-Fructose + H+ + phosphate  (cytosol)
   Genes: WP_001302045.1

7. Hexokinase (D-Fructose:ATP), EC 2.7.1.1, 2.7.1.4
   ATP + D-Fructose → ADP + D-Fructose 6-phosphate + H+  (cytosol)

8. ADP:D-fructose-6-phosphate 1-phosphotransferase
   ADP + D-Fructose 6-phosphate ⇌ AMP + D-Fructose 1,6-bisphosphate + H+  (cytosol)
   Genes: WP_001300603.1 or WP_000621641.1 or BC33_RS03445

9. mannitol-1-phosphate 5-dehydrogenase, EC 1.1.1.17
   D-Mannitol 1-phosphate + NAD+ ⇌ D-Fructose 6-phosphate + H+ + NADH  (cytosol)
   Genes: (BC33_RS04390 or WP_000645404.1 or WP_071525045.1) or (WP_000645404.1 or BC33_RS04390 or WP_071525045.1)

10. Mannose-6-Phosphate Isomerase, EC 5.3.1.8
   D-Mannose 6-phosphate ⇌ D-Fructose 6-phosphate  (cytosol)
   Genes: BC33_RS14155 or BC33_RS11855 or BC33_RS00120 or WP_001170658.1

11. sorbitol-6-phosphate dehydrogenase, EC 1.1.1.140
   NAD+ + D-Sorbitol 6-phosphate ⇌ D-Fructose 6-phosphate + H+ + NADH  (cytosol)
   Genes: (BC33_RS08665 or BC33_RS01945 or WP_001195421.1) or (BC33_RS08665 or BC33_RS01945 or WP_001195421.1)

12. Ketohexokinase, EC 2.7.1.3
   ATP + D-Fructose → ADP + D-Fructose 1-phosphate + H+  (cytosol)
   Genes: BC33_RS02170

13. D-Fructose 1-Phosphate D-Glyceraldehyde-3-Phosphate-Lyase, EC 4.1.2.13
   D-Fructose 1-phosphate ⇌ Dihydroxyacetone phosphate + D-Glyceraldehyde  (cytosol)
   Genes: (BC33_RS07545 or BC33_RS27920) or WP_000440775.1

14. L-fuculose 1-phosphate aldolase, EC 4.1.2.17
   L-Fuculose 1-phosphate ⇌ Dihydroxyacetone phosphate + (S)-lactaldehyde  (cytosol)
   Genes: BC33_RS08185 or BC33_RS06490

15. Rhamnulose-1-phosphate aldolase, EC 4.1.2.19
   L-Rhamnulose 1-phosphate ⇌ Dihydroxyacetone phosphate + (S)-lactaldehyde  (cytosol)
   Genes: WP_001179721.1 or BC33_RS02565

16. Triokinase, EC 2.7.1.28
   ATP + D-Glyceraldehyde → ADP + Glyceraldehyde 3-phosphate + H+  (cytosol)
   Genes: BC33_RS20115 or WP_001301934.1 or WP_000706350.1

17. alpha-D-mannosyl-3-phosphoglycerate phosphohydrolase
   2-(alpha-D-Mannosyl)-3-phosphoglycerate + H2O ⇌ H+ + 2(alpha-D-Mannosyl)-D-glycerate + phosphate  (cytosol)
   Genes: WP_001303848.1

18. ATP:erythritol 4-phosphotransferase
   ATP + Erythritol ⇌ ADP + D-Erythritol 4-phosphate  (cytosol)
   Genes: WP_000136788.1 or BC33_RS11970

19. Fructose-2, 6-Bisphosphate 2-Phosphatase, EC 3.1.3.46
   beta-D-fructofuranose 2,6-bisphosphate(4-) + H2O → D-Fructose 6-phosphate + phosphate  (cytosol)
   Genes: BC33_RS20310

20. L-fucose isomerase, EC 5.3.1.25
   L-fucose ⇌ L-fuculose  (cytosol)
   Genes: WP_001033898.1 or BC33_RS08175

21. L-fuculokinase, EC 2.7.1.51
   ATP + L-fuculose → ADP + L-Fuculose 1-phosphate + H+  (cytosol)
   Genes: BC33_RS08170 or WP_000808390.1

22. Fucokinase, EC 2.7.1.52
   ATP + L-fucose → ADP + L-Fucose 1-phosphate + H+  (cytosol)
   Genes: BC33_RS11040 or WP_001690929.1

23. Hexokinase (D-Mannose:ATP), EC 2.7.1.1, 2.7.1.7
   ATP + D-Mannose → ADP + H+ + D-Mannose 6-phosphate  (cytosol)

24. Phosphomannomutase, EC 5.4.2.8
   D-Mannose 1-phosphate ⇌ D-Mannose 6-phosphate  (cytosol)
   Genes: BC33_RS12035 or BC33_RS00115

25. Mannose-1-Phosphate Guanylyltransferase (GDP), EC 2.7.7.22
   GDP + H+ + D-Mannose 1-phosphate → GDP-alpha-D-mannose(2-) + phosphate  (cytosol)
   Genes: (BC33_RS00120 or BC33_RS11855) or (BC33_RS11855 or BC33_RS00120)

26. GDP-D-Mannose Dehydratase, EC 4.2.1.47
   GDP-alpha-D-mannose(2-) → GDP-4-dehydro-6-deoxy-alpha-D-mannose(2-) + H2O  (cytosol)
   Genes: WP_000169624.1 or WP_000048190.1 or BC33_RS00130 or BC33_RS11835

27. GDP-L-Fucose Synthase, EC 1.1.1.271
   GDP-4-dehydro-6-deoxy-alpha-D-mannose(2-) + H+ + NADPH → GDP-L-fucose(2-) + NADP+  (cytosol)
   Genes: BC33_RS00125 or BC33_RS11840

28. Alpha-galactosidase (EC 3.2.1.22)
   H2O + mannotriose (beta-1,4) ⇌ D-Galactose + Melibiose  (cytosol)
   Genes: BC33_RS01385

29. mannitol 1 phosphatase
   H2O + D-Mannitol 1-phosphate → D-Mannitol + phosphate  (cytosol)
   Genes: BC33_RS16960

30. L-rhamnose isomerase, EC 5.3.1.14
   L-Rhamnose ⇌ L-Rhamnulose  (cytosol)
   Genes: (WP_001301857.1 or BC33_RS02560) or (BC33_RS02560 or WP_001301857.1)

31. rhamnulokinase, EC 2.7.1.5
   ATP + L-Rhamnulose → ADP + H+ + L-Rhamnulose 1-phosphate  (cytosol)
   Genes: BC33_RS02555 or WP_000144081.1

32. salicylaldehyde:NAD+ oxidoreductase
   H2O + NAD+ + Salicylaldehyde ⇌ 2 H+ + NADH + Salicylic acid, o-Hydroxybenzoic acid  (cytosol)
   Genes: WP_000799956.1 or BC33_RS05350

33. L-sorbose 1-phosphate reductase, EC 1.1.1.-
   NADPH + L-Sorbose 1-phosphate ⇌ NADP+ + D-Sorbitol 6-phosphate  (cytosol)
   Genes: BC33_RS01970 or WP_000858548.1

34. Xylitol:NADP+ oxidoreductase, EC 1.1.1.179
   NADP+ + xylitol ⇌ H+ + NADPH + aldehydo-D-xylose  (cytosol)
   Genes: WP_001186359.1

Genes: WP_001690763.1, WP_001300603.1, WP_000621641.1, BC33_RS03445, WP_001186359.1, WP_001303848.1, WP_001302045.1, WP_000136788.1, BC33_RS11970, BC33_RS07545, BC33_RS27920, WP_000440775.1, BC33_RS20310, WP_001033898.1, BC33_RS08175, BC33_RS08170, WP_000808390.1, BC33_RS08185, BC33_RS06490, BC33_RS11040, WP_001690929.1, BC33_RS00125, BC33_RS11840, WP_000169624.1, WP_000048190.1, BC33_RS00130, BC33_RS11835, BC33_RS02170, BC33_RS04390, WP_000645404.1, WP_071525045.1, BC33_RS00120, BC33_RS11855, BC33_RS14155, WP_001170658.1, BC33_RS01385, BC33_RS16960, BC33_RS12035, BC33_RS00115, WP_001301857.1, BC33_RS02560, BC33_RS02555, WP_000144081.1, WP_001179721.1, BC33_RS02565, BC33_RS08665, BC33_RS01945, WP_001195421.1, WP_000799956.1, BC33_RS05350, BC33_RS01970, WP_000858548.1, BC33_RS20115, WP_001301934.1, WP_000706350.1, WP_001149589.1, BC33_RS04505, WP_000789986.1, BC33_RS01920